guanine and guanosine salvage II in an organism or community that the file does not name
Subsystem of bin.57 (ParkinsonLab/Chicken_microbiome), a genome-scale metabolic model of an organism or community that the file does not name. It holds 12 reactions and 1 gene.

1. Adenosine ribohydrolase (rxn00927_c0), EC 3.2.2.1
   H2O + Adenosine -> D-Ribose + Adenine  (cytosol)
   Genes: k141_253888_9833_10831

2. Xanthosine ribohydrolase (rxn01545_c0), EC 3.2.2.1
   H2O + Xanthosine <-> D-Ribose + XAN  (cytosol)
   Genes: k141_253888_9833_10831

3. N-D-ribosylpurine ribohydrolase (rxn01683_c0), EC 3.2.2.1
   H2O + Nebularine <-> D-Ribose + Purine  (cytosol)
   Genes: k141_253888_9833_10831

4. N-D-ribosylpurine ribohydrolase (rxn15319_c0), EC 3.2.2.1
   H2O + Nebularine <-> Purine + beta-D-Ribofuranose  (cytosol)
   Genes: k141_253888_9833_10831

5. Adenosine ribohydrolase (rxn15162_c0), EC 3.2.2.1
   H2O + Adenosine <-> Adenine + beta-D-Ribofuranose  (cytosol)
   Genes: k141_253888_9833_10831

6. Guanosine ribohydrolase (rxn15229_c0), EC 3.2.2.1
   H2O + Guanosine <-> Guanine + beta-D-Ribofuranose  (cytosol)
   Genes: k141_253888_9833_10831

7. Inosine ribohydrolase (rxn15248_c0), EC 3.2.2.1
   H2O + Inosine <-> HYXN + beta-D-Ribofuranose  (cytosol)
   Genes: k141_253888_9833_10831

8. Xanthosine ribohydrolase (rxn15307_c0), EC 3.2.2.1
   H2O + Xanthosine <-> XAN + beta-D-Ribofuranose  (cytosol)
   Genes: k141_253888_9833_10831

9. N-Ribosylnicotinamide ribohydrolase (rxn00942_c0), EC 3.2.2.1
   H2O + N-Ribosylnicotinamide -> H+ + D-Ribose + Nicotinamide  (cytosol)
   Genes: k141_253888_9833_10831

10. Guanosine ribohydrolase (rxn01226_c0), EC 3.2.2.1
   H2O + Guanosine -> D-Ribose + Guanine  (cytosol)
   Genes: k141_253888_9833_10831

11. Inosine ribohydrolase (rxn01299_c0), EC 3.2.2.1
   H2O + Inosine -> D-Ribose + HYXN  (cytosol)
   Genes: k141_253888_9833_10831

12. N-ribosylnicotinamide ribohydrolase (rxn15165_c0), EC 3.2.2.1
   H2O + N-Ribosylnicotinamide -> H+ + Nicotinamide + beta-D-Ribofuranose  (cytosol)
   Genes: k141_253888_9833_10831